Butanoate metabolism in Listeria grayi DSM 20601
Subsystem of AGORA 1.03 Listeria grayi DSM 20601, a genome-scale metabolic model of Listeria grayi DSM 20601. It holds 4 reactions and 2 genes.

1. acetolactate decarboxylase, EC 4.1.1.5
   (S)-2-Acetolactate + H+ → (R)-Acetoin + CO2  (cytosol)
   Genes: 525367.9.peg.1661

2. acetoin dehydrogenase complex
   (R)-Acetoin + CoA + NAD+ ⇌ acetaldehyde + Acetyl-CoA + H+ + NADH  (cytosol)

3. succinate-semialdehyde dehydrogenase (NAD), reversible
   H2O + NAD+ + Succinic semialdehyde ⇌ 2 H+ + NADH + Succinate  (cytosol)
   Genes: 525367.9.peg.935

4. succinate-semialdehyde dehydrogenase (NADP), reversible
   H2O + NADP+ + Succinic semialdehyde ⇌ 2 H+ + NADPH + Succinate  (cytosol)
   Genes: 525367.9.peg.935

Genes: 525367.9.peg.1661, 525367.9.peg.935